Reactions with no subsystem in an organism or community that the file does not name (part 2 of 2)
Subsystem of bin15_SPAdes_re-assembly_contigs.fa_assembly.RAST.mdl (vicru93/Community-scale-metabolic-modelling-in-AD), a genome-scale metabolic model of an organism or community that the file does not name. It holds 90 reactions and 252 genes.

33. Acetyl-CoA:carbon-dioxide ligase (ADP-forming), EC 6.4.1.2
   Acetyl-CoA + Carboxybiotin-carboxyl-carrier protein → Malonyl-CoA + Holo-[carboxylase]  (cytosol)
   Genes: bin15_SPAdes_re-assembly_contigs.fa_assembly.RAST.CDS.2700 and bin15_SPAdes_re-assembly_contigs.fa_assembly.RAST.CDS.1455 and bin15_SPAdes_re-assembly_contigs.fa_assembly.RAST.CDS.1454 and bin15_SPAdes_re-assembly_contigs.fa_assembly.RAST.CDS.1455_mRNA and bin15_SPAdes_re-assembly_contigs.fa_assembly.RAST.CDS.1454_mRNA

34. 11-methyl-3-hydroxy-dodecanoyl-ACP hydro-lyase, EC 4.2.1.0
   11-methyl-3-hydroxy-dodecanoyl-ACP ⇌ H2O + 11-methyl-trans-dodec-2-enoyl-ACP  (cytosol)
   Genes: bin15_SPAdes_re-assembly_contigs.fa_assembly.RAST.CDS.1447 and bin15_SPAdes_re-assembly_contigs.fa_assembly.RAST.CDS.1447_mRNA

35. Isomaltose 6-alpha-D-glucanohydrolase, EC 3.2.1.10
   H2O + Brachiose → 2 D-Glucose  (cytosol)
   Genes: bin15_SPAdes_re-assembly_contigs.fa_assembly.RAST.CDS.2059_mRNA and bin15_SPAdes_re-assembly_contigs.fa_assembly.RAST.CDS.2059

36. beta-glucosidase (methyl-alpha-D-glucoside), EC 3.2.1.21
   H2O + alpha-Methyl-D-glucoside ⇌ D-Glucose + Methanol  (cytosol)
   Genes: bin15_SPAdes_re-assembly_contigs.fa_assembly.RAST.CDS.1935_mRNA and bin15_SPAdes_re-assembly_contigs.fa_assembly.RAST.CDS.1396 and bin15_SPAdes_re-assembly_contigs.fa_assembly.RAST.CDS.1992 and bin15_SPAdes_re-assembly_contigs.fa_assembly.RAST.CDS.1935 and bin15_SPAdes_re-assembly_contigs.fa_assembly.RAST.CDS.1396_mRNA

37. beta-glucosidase, EC 3.2.1.21
   H2O + beta-Methylglucoside ⇌ D-Glucose + Methanol  (cytosol)
   Genes: bin15_SPAdes_re-assembly_contigs.fa_assembly.RAST.CDS.1935_mRNA and bin15_SPAdes_re-assembly_contigs.fa_assembly.RAST.CDS.1396 and bin15_SPAdes_re-assembly_contigs.fa_assembly.RAST.CDS.1992 and bin15_SPAdes_re-assembly_contigs.fa_assembly.RAST.CDS.1935 and bin15_SPAdes_re-assembly_contigs.fa_assembly.RAST.CDS.1396_mRNA

38. 14-methyl-3-hydroxy-hexa-decanoyl-ACP hydro-lyase, EC 4.2.1.0
   14-methyl-3-hydroxy-hexa-decanoyl-ACP ⇌ H2O + 14-methyl-trans-hexa-dec-2-enoyl-ACP  (cytosol)
   Genes: bin15_SPAdes_re-assembly_contigs.fa_assembly.RAST.CDS.1447 and bin15_SPAdes_re-assembly_contigs.fa_assembly.RAST.CDS.1447_mRNA

39. aldehyde dehydrogenase (aminoacetaldehyde, NAD)
   H2O + NAD + Aminoacetaldehyde → NADH + Glycine + 2 H+  (cytosol)
   Genes: bin15_SPAdes_re-assembly_contigs.fa_assembly.RAST.CDS.1596 and bin15_SPAdes_re-assembly_contigs.fa_assembly.RAST.CDS.1596_mRNA

40. aminopeptidase, EC 3.4.13.18
   H2O + Ala-Leu → L-Alanine + L-Leucine  (cytosol)
   Genes: (bin15_SPAdes_re-assembly_contigs.fa_assembly.RAST.CDS.842_mRNA and bin15_SPAdes_re-assembly_contigs.fa_assembly.RAST.CDS.842) or (bin15_SPAdes_re-assembly_contigs.fa_assembly.RAST.CDS.2430 and bin15_SPAdes_re-assembly_contigs.fa_assembly.RAST.CDS.2430_mRNA)

41. 15-methyl-3-hydroxy-hexa-decanoyl-ACP hydro-lyase, EC 4.2.1.0
   15-methyl-3-hydroxy-hexa-decanoyl-ACP ⇌ H2O + 15-methyl-trans-hexa-dec-2-enoyl-ACP  (cytosol)
   Genes: bin15_SPAdes_re-assembly_contigs.fa_assembly.RAST.CDS.1447 and bin15_SPAdes_re-assembly_contigs.fa_assembly.RAST.CDS.1447_mRNA

42. FACOAL170(anteiso), EC 6.2.1.3
   ATP + CoA + fa12 → PPi + AMP + fa12coa  (cytosol)
   Genes: bin15_SPAdes_re-assembly_contigs.fa_assembly.RAST.CDS.1998 and bin15_SPAdes_re-assembly_contigs.fa_assembly.RAST.CDS.1998_mRNA

43. anteisopentadecanoyl-phosphatidate cytidylyltransferase, EC 2.7.7.41
   CTP + 1,2-dianteisopentadecanoyl-sn-glycerol 3-phosphate → PPi + H+ + CDP-1,2-dianteisopentadecanoylglycerol  (cytosol)
   Genes: bin15_SPAdes_re-assembly_contigs.fa_assembly.RAST.CDS.2193_mRNA and bin15_SPAdes_re-assembly_contigs.fa_assembly.RAST.CDS.2193

44. anteisopentadecanoyl-CDPdiacylglycerol:sn-glycerol-3-phosphate 3-phosphatidyltransferase, EC 2.7.8.5
   Glycerol-3-phosphate + CDP-1,2-dianteisopentadecanoylglycerol ⇌ CMP + Dianteisopentadecanoylphosphatidylglycerophosphate  (cytosol)
   Genes: bin15_SPAdes_re-assembly_contigs.fa_assembly.RAST.CDS.2470_mRNA and bin15_SPAdes_re-assembly_contigs.fa_assembly.RAST.CDS.1953_mRNA and bin15_SPAdes_re-assembly_contigs.fa_assembly.RAST.CDS.1953 and bin15_SPAdes_re-assembly_contigs.fa_assembly.RAST.CDS.2470

45. Maltodextrin glucosidase (dextrin)
   5 H2O + Dextrin → 6 D-Glucose  (cytosol)
   Genes: bin15_SPAdes_re-assembly_contigs.fa_assembly.RAST.CDS.2059_mRNA and bin15_SPAdes_re-assembly_contigs.fa_assembly.RAST.CDS.2059

46. anteisoheptadecanoyl-phosphatidate cytidylyltransferase, EC 2.7.7.41
   CTP + 1,2-dianteisoheptadecanoyl-sn-glycerol 3-phosphate → PPi + H+ + CDP-1,2-dianteisoheptadecanoylglycerol  (cytosol)
   Genes: bin15_SPAdes_re-assembly_contigs.fa_assembly.RAST.CDS.2193_mRNA and bin15_SPAdes_re-assembly_contigs.fa_assembly.RAST.CDS.2193

47. anteisoheptadecanoyl-CDPdiacylglycerol:sn-glycerol-3-phosphate 3-phosphatidyltransferase, EC 2.7.8.5
   Glycerol-3-phosphate + CDP-1,2-dianteisoheptadecanoylglycerol ⇌ CMP + Dianteisoheptadecanoylphosphatidylglycerophosphate  (cytosol)
   Genes: bin15_SPAdes_re-assembly_contigs.fa_assembly.RAST.CDS.2470_mRNA and bin15_SPAdes_re-assembly_contigs.fa_assembly.RAST.CDS.1953_mRNA and bin15_SPAdes_re-assembly_contigs.fa_assembly.RAST.CDS.1953 and bin15_SPAdes_re-assembly_contigs.fa_assembly.RAST.CDS.2470

48. 10-methyl-3-hydroxy-dodecanoyl-ACP hydro-lyase, EC 4.2.1.0
   10-methyl-3-hydroxy-dodecanoyl-ACP ⇌ H2O + 10-methyl-trans-dodec-2-enoyl-ACP  (cytosol)
   Genes: bin15_SPAdes_re-assembly_contigs.fa_assembly.RAST.CDS.1447 and bin15_SPAdes_re-assembly_contigs.fa_assembly.RAST.CDS.1447_mRNA

49. 3-Oxooctodecanoyl-ACP:malonyl-[acyl-carrier-protein] C-acyltransferase (decarboxylating), EC 2.3.1.0
   hexadecanoyl-acp + Malonyl-acyl-carrierprotein- → CO2 + ACP + 3-Oxooctodecanoyl-ACP  (cytosol)
   Genes: bin15_SPAdes_re-assembly_contigs.fa_assembly.RAST.CDS.1448 and bin15_SPAdes_re-assembly_contigs.fa_assembly.RAST.CDS.1448_mRNA

50. 3-Hydroxyoctodecanoyl-ACP:NADP+ oxidoreductase, EC 1.1.1.0
   NADPH + H+ + 3-Oxooctodecanoyl-ACP ⇌ NADP + 3-Hydroxyoctodecanoyl-ACP  (cytosol)
   Genes: bin15_SPAdes_re-assembly_contigs.fa_assembly.RAST.CDS.1449

51. trans-Octodec-2-enoyl-ACP hydro-lyase, EC 4.2.1.0
   3-Hydroxyoctodecanoyl-ACP ⇌ H2O + trans-Octodec-2-enoyl-ACP  (cytosol)
   Genes: bin15_SPAdes_re-assembly_contigs.fa_assembly.RAST.CDS.1447 and bin15_SPAdes_re-assembly_contigs.fa_assembly.RAST.CDS.1447_mRNA

52. DNA synthesis
   0.516638 dATP + 0.516638 dGTP + 0.516638 dCTP + 0.516638 TTP → DNA + 2.06655 PPi  (cytosol)
   Genes: bin15_SPAdes_re-assembly_contigs.fa_assembly.RAST.CDS.1620_mRNA and bin15_SPAdes_re-assembly_contigs.fa_assembly.RAST.CDS.908 and bin15_SPAdes_re-assembly_contigs.fa_assembly.RAST.CDS.277 and bin15_SPAdes_re-assembly_contigs.fa_assembly.RAST.CDS.2490_mRNA and bin15_SPAdes_re-assembly_contigs.fa_assembly.RAST.CDS.291 and bin15_SPAdes_re-assembly_contigs.fa_assembly.RAST.CDS.1023 and bin15_SPAdes_re-assembly_contigs.fa_assembly.RAST.CDS.2489 and bin15_SPAdes_re-assembly_contigs.fa_assembly.RAST.CDS.2295_mRNA and bin15_SPAdes_re-assembly_contigs.fa_assembly.RAST.CDS.1745_mRNA and bin15_SPAdes_re-assembly_contigs.fa_assembly.RAST.CDS.287_mRNA and bin15_SPAdes_re-assembly_contigs.fa_assembly.RAST.CDS.2262 and bin15_SPAdes_re-assembly_contigs.fa_assembly.RAST.CDS.291_mRNA and bin15_SPAdes_re-assembly_contigs.fa_assembly.RAST.CDS.287 and bin15_SPAdes_re-assembly_contigs.fa_assembly.RAST.CDS.1023_mRNA and bin15_SPAdes_re-assembly_contigs.fa_assembly.RAST.CDS.314 and bin15_SPAdes_re-assembly_contigs.fa_assembly.RAST.CDS.2490 and bin15_SPAdes_re-assembly_contigs.fa_assembly.RAST.CDS.908_mRNA and bin15_SPAdes_re-assembly_contigs.fa_assembly.RAST.CDS.277_mRNA and bin15_SPAdes_re-assembly_contigs.fa_assembly.RAST.CDS.598 and bin15_SPAdes_re-assembly_contigs.fa_assembly.RAST.CDS.793 and bin15_SPAdes_re-assembly_contigs.fa_assembly.RAST.CDS.598_mRNA and bin15_SPAdes_re-assembly_contigs.fa_assembly.RAST.CDS.292 and bin15_SPAdes_re-assembly_contigs.fa_assembly.RAST.CDS.677 and bin15_SPAdes_re-assembly_contigs.fa_assembly.RAST.CDS.794 and bin15_SPAdes_re-assembly_contigs.fa_assembly.RAST.CDS.292_mRNA and bin15_SPAdes_re-assembly_contigs.fa_assembly.RAST.CDS.2489_mRNA and bin15_SPAdes_re-assembly_contigs.fa_assembly.RAST.CDS.677_mRNA and bin15_SPAdes_re-assembly_contigs.fa_assembly.RAST.CDS.2262_mRNA and bin15_SPAdes_re-assembly_contigs.fa_assembly.RAST.CDS.2295 and bin15_SPAdes_re-assembly_contigs.fa_assembly.RAST.CDS.1745 and bin15_SPAdes_re-assembly_contigs.fa_assembly.RAST.CDS.1620 and bin15_SPAdes_re-assembly_contigs.fa_assembly.RAST.CDS.314_mRNA and bin15_SPAdes_re-assembly_contigs.fa_assembly.RAST.CDS.907_mRNA and bin15_SPAdes_re-assembly_contigs.fa_assembly.RAST.CDS.794_mRNA and bin15_SPAdes_re-assembly_contigs.fa_assembly.RAST.CDS.793_mRNA and bin15_SPAdes_re-assembly_contigs.fa_assembly.RAST.CDS.907

53. FACOAL140(ISO), EC 6.2.1.3
   ATP + CoA + fa1 → PPi + AMP + fa1coa  (cytosol)
   Genes: bin15_SPAdes_re-assembly_contigs.fa_assembly.RAST.CDS.1998 and bin15_SPAdes_re-assembly_contigs.fa_assembly.RAST.CDS.1998_mRNA

54. peptide-methionine:thioredoxin-disulfide S-oxidoreductase, EC 1.8.4.12
   H2O + trdox + Peptide-L-methionine ⇌ trdrd + Peptide-L-methionine (R)-S-oxide  (cytosol)
   Genes: bin15_SPAdes_re-assembly_contigs.fa_assembly.RAST.CDS.1989_mRNA and bin15_SPAdes_re-assembly_contigs.fa_assembly.RAST.CDS.1989

55. FACOAL170(ISO), EC 6.2.1.3
   ATP + CoA + fa11 → PPi + AMP + fa11coa  (cytosol)
   Genes: bin15_SPAdes_re-assembly_contigs.fa_assembly.RAST.CDS.1998 and bin15_SPAdes_re-assembly_contigs.fa_assembly.RAST.CDS.1998_mRNA

56. 4-methyl-3-hydroxy-hexanoyl-ACP hydro-lyase, EC 4.2.1.0
   4-methyl-3-hydroxy-hexanoyl-ACP ⇌ H2O + 4-methyl-trans-hex-2-enoyl-ACP  (cytosol)
   Genes: bin15_SPAdes_re-assembly_contigs.fa_assembly.RAST.CDS.1447 and bin15_SPAdes_re-assembly_contigs.fa_assembly.RAST.CDS.1447_mRNA

57. FACOAL150(ISO), EC 6.2.1.3
   ATP + CoA + fa3 → PPi + AMP + fa3coa  (cytosol)
   Genes: bin15_SPAdes_re-assembly_contigs.fa_assembly.RAST.CDS.1998 and bin15_SPAdes_re-assembly_contigs.fa_assembly.RAST.CDS.1998_mRNA

58. isopentadecanoyl-phosphatidate cytidylyltransferase, EC 2.7.7.41
   CTP + 1,2-diisopentadecanoyl-sn-glycerol 3-phosphate → PPi + H+ + CDP-1,2-diisopentadecanoylglycerol  (cytosol)
   Genes: bin15_SPAdes_re-assembly_contigs.fa_assembly.RAST.CDS.2193_mRNA and bin15_SPAdes_re-assembly_contigs.fa_assembly.RAST.CDS.2193

59. isopentadecanoyl-CDPdiacylglycerol:sn-glycerol-3-phosphate 3-phosphatidyltransferase, EC 2.7.8.5
   Glycerol-3-phosphate + CDP-1,2-diisopentadecanoylglycerol ⇌ CMP + Diisopentadecanoylphosphatidylglycerophosphate  (cytosol)
   Genes: bin15_SPAdes_re-assembly_contigs.fa_assembly.RAST.CDS.2470_mRNA and bin15_SPAdes_re-assembly_contigs.fa_assembly.RAST.CDS.1953_mRNA and bin15_SPAdes_re-assembly_contigs.fa_assembly.RAST.CDS.1953 and bin15_SPAdes_re-assembly_contigs.fa_assembly.RAST.CDS.2470

60. mRNA synthesis
   0.524959 ATP + 0.647183 GTP + 0.398729 CTP + 0.430787 UTP → mRNA + 2.00166 PPi  (cytosol)
   Genes: bin15_SPAdes_re-assembly_contigs.fa_assembly.RAST.CDS.1530 and bin15_SPAdes_re-assembly_contigs.fa_assembly.RAST.CDS.1530_mRNA and bin15_SPAdes_re-assembly_contigs.fa_assembly.RAST.CDS.836_mRNA and bin15_SPAdes_re-assembly_contigs.fa_assembly.RAST.CDS.154 and bin15_SPAdes_re-assembly_contigs.fa_assembly.RAST.CDS.836 and bin15_SPAdes_re-assembly_contigs.fa_assembly.RAST.CDS.596 and bin15_SPAdes_re-assembly_contigs.fa_assembly.RAST.CDS.2367_mRNA and bin15_SPAdes_re-assembly_contigs.fa_assembly.RAST.CDS.1529_mRNA and bin15_SPAdes_re-assembly_contigs.fa_assembly.RAST.CDS.1529 and bin15_SPAdes_re-assembly_contigs.fa_assembly.RAST.CDS.2461_mRNA and bin15_SPAdes_re-assembly_contigs.fa_assembly.RAST.CDS.678 and bin15_SPAdes_re-assembly_contigs.fa_assembly.RAST.CDS.596_mRNA and bin15_SPAdes_re-assembly_contigs.fa_assembly.RAST.CDS.2461 and bin15_SPAdes_re-assembly_contigs.fa_assembly.RAST.CDS.678_mRNA and bin15_SPAdes_re-assembly_contigs.fa_assembly.RAST.CDS.2367 and bin15_SPAdes_re-assembly_contigs.fa_assembly.RAST.CDS.154_mRNA

61. protein-dithiol:NADP+ oxidoreductase, EC 1.8.1.8
   NADP + Protein dithiol ⇌ NADPH + H+ + Protein disulfide  (cytosol)
   Genes: bin15_SPAdes_re-assembly_contigs.fa_assembly.RAST.CDS.2735_mRNA and bin15_SPAdes_re-assembly_contigs.fa_assembly.RAST.CDS.2735

62. Cystathionine L-homocysteine-lyase (deaminating), EC 4.4.1.8
   H2O + Cystathionine → NH3 + Pyruvate + Homocysteine  (cytosol)
   Genes: bin15_SPAdes_re-assembly_contigs.fa_assembly.RAST.CDS.553_mRNA and bin15_SPAdes_re-assembly_contigs.fa_assembly.RAST.CDS.553

63. isoheptadecanoyl-phosphatidate cytidylyltransferase, EC 2.7.7.41
   CTP + 1,2-diisoheptadecanoyl-sn-glycerol 3-phosphate → PPi + H+ + CDP-1,2-diisoheptadecanoylglycerol  (cytosol)
   Genes: bin15_SPAdes_re-assembly_contigs.fa_assembly.RAST.CDS.2193_mRNA and bin15_SPAdes_re-assembly_contigs.fa_assembly.RAST.CDS.2193

64. isoheptadecanoyl-CDPdiacylglycerol:sn-glycerol-3-phosphate 3-phosphatidyltransferase, EC 2.7.8.5
   Glycerol-3-phosphate + CDP-1,2-diisoheptadecanoylglycerol ⇌ CMP + Diisoheptadecanoylphosphatidylglycerophosphate  (cytosol)
   Genes: bin15_SPAdes_re-assembly_contigs.fa_assembly.RAST.CDS.2470_mRNA and bin15_SPAdes_re-assembly_contigs.fa_assembly.RAST.CDS.1953_mRNA and bin15_SPAdes_re-assembly_contigs.fa_assembly.RAST.CDS.1953 and bin15_SPAdes_re-assembly_contigs.fa_assembly.RAST.CDS.2470

65. trans,trans,cis-geranylgeranyl-diphosphate:isopentenyl-diphosphategeranylgeranylcistransferase, EC 2.5.1.-, 2.5.1.31
   Isopentenyldiphosphate + trans,trans,cis-Geranylgeranyl diphosphate → PPi + H+ + ditrans,dicis-Pentaprenyl diphosphate  (cytosol)
   Genes: bin15_SPAdes_re-assembly_contigs.fa_assembly.RAST.CDS.2194 and bin15_SPAdes_re-assembly_contigs.fa_assembly.RAST.CDS.1382_mRNA and bin15_SPAdes_re-assembly_contigs.fa_assembly.RAST.CDS.2194_mRNA and bin15_SPAdes_re-assembly_contigs.fa_assembly.RAST.CDS.1382

66. ditrans,dicis-pentaprenyl-diphosphate:isopentenyl-diphosphatepentaprenylcistransferase, EC 2.5.1.-, 2.5.1.31
   Isopentenyldiphosphate + ditrans,dicis-Pentaprenyl diphosphate → PPi + H+ + ditrans,tricis-Hexaprenyl diphosphate  (cytosol)
   Genes: bin15_SPAdes_re-assembly_contigs.fa_assembly.RAST.CDS.2194 and bin15_SPAdes_re-assembly_contigs.fa_assembly.RAST.CDS.1382_mRNA and bin15_SPAdes_re-assembly_contigs.fa_assembly.RAST.CDS.2194_mRNA and bin15_SPAdes_re-assembly_contigs.fa_assembly.RAST.CDS.1382

67. ditrans,tricis-hexaprenyl-diphosphate:isopentenyl-diphosphatehexaprenylcistransferase, EC 2.5.1.-, 2.5.1.31
   Isopentenyldiphosphate + ditrans,tricis-Hexaprenyl diphosphate → PPi + H+ + ditrans,tetracis-Heptaprenyl diphosphate  (cytosol)
   Genes: bin15_SPAdes_re-assembly_contigs.fa_assembly.RAST.CDS.2194 and bin15_SPAdes_re-assembly_contigs.fa_assembly.RAST.CDS.1382_mRNA and bin15_SPAdes_re-assembly_contigs.fa_assembly.RAST.CDS.2194_mRNA and bin15_SPAdes_re-assembly_contigs.fa_assembly.RAST.CDS.1382

68. ditrans,tetracis-heptaprenyl-diphosphate:isopentenyl-diphosphateheptaprenylcistransferase, EC 2.5.1.-, 2.5.1.31
   Isopentenyldiphosphate + ditrans,tetracis-Heptaprenyl diphosphate → PPi + H+ + ditrans,pentacis-Octaprenyl diphosphate  (cytosol)
   Genes: bin15_SPAdes_re-assembly_contigs.fa_assembly.RAST.CDS.2194 and bin15_SPAdes_re-assembly_contigs.fa_assembly.RAST.CDS.1382_mRNA and bin15_SPAdes_re-assembly_contigs.fa_assembly.RAST.CDS.2194_mRNA and bin15_SPAdes_re-assembly_contigs.fa_assembly.RAST.CDS.1382

69. ditrans,pentacis-octaprenyl-diphosphate:isopentenyl-diphosphateoctaprenylcistransferase, EC 2.5.1.-, 2.5.1.31
   Isopentenyldiphosphate + ditrans,pentacis-Octaprenyl diphosphate → PPi + H+ + ditrans,hexacis-Nonaprenyl diphosphate  (cytosol)
   Genes: bin15_SPAdes_re-assembly_contigs.fa_assembly.RAST.CDS.2194 and bin15_SPAdes_re-assembly_contigs.fa_assembly.RAST.CDS.1382_mRNA and bin15_SPAdes_re-assembly_contigs.fa_assembly.RAST.CDS.2194_mRNA and bin15_SPAdes_re-assembly_contigs.fa_assembly.RAST.CDS.1382

70. ditrans,hexacis-nonaprenyl-diphosphate:isopentenyl-diphosphatenonaprenylcistransferase, EC 2.5.1.-, 2.5.1.31
   Isopentenyldiphosphate + ditrans,hexacis-Nonaprenyl diphosphate → PPi + H+ + all trans Decaprenyl diphosphate  (cytosol)
   Genes: bin15_SPAdes_re-assembly_contigs.fa_assembly.RAST.CDS.2194 and bin15_SPAdes_re-assembly_contigs.fa_assembly.RAST.CDS.1382_mRNA and bin15_SPAdes_re-assembly_contigs.fa_assembly.RAST.CDS.2194_mRNA and bin15_SPAdes_re-assembly_contigs.fa_assembly.RAST.CDS.1382

71. di-trans,poly-cis-decaprenyl-diphosphate:isopentenyl-diphosphate undecaprenylcistransferase, EC 2.5.1.-, 2.5.1.31
   Isopentenyldiphosphate + all trans Decaprenyl diphosphate → PPi + H+ + Bactoprenyl diphosphate  (cytosol)
   Genes: bin15_SPAdes_re-assembly_contigs.fa_assembly.RAST.CDS.2194 and bin15_SPAdes_re-assembly_contigs.fa_assembly.RAST.CDS.1382_mRNA and bin15_SPAdes_re-assembly_contigs.fa_assembly.RAST.CDS.2194_mRNA and bin15_SPAdes_re-assembly_contigs.fa_assembly.RAST.CDS.1382

72. rxn04132
   H2O + 5-Hydroxyisourate → CO2 + H+ + (R)-Allantoin  (cytosol)

73. rxn04133
   H2O + 5-Hydroxyisourate → CO2 + H+ + Allantoin  (cytosol)

74. RXN-13329
   NH3 + Glyoxalate → H2O + Iminoglycine  (cytosol)

75. rxn12008, EC 2.5.1.-
   Isopentenyldiphosphate + all-trans-Heptaprenyl diphosphate → Farnesylfarnesylgeraniol + PPi + H+  (cytosol)

76. stearoyl-cardiolipin synthase
   2 Phosphatidylglycerol dioctadecanoyl → Glycerol + Stearoylcardiolipin (B. subtilis)  (cytosol)

77. TECA4S
   30 UDP-N-acetyl-D-galactosamine + H2O + 30 UDP-glucose → 30 UDP + 30 H+ + 30 UMP + tcam  (cytosol)

78. stearoyl-1-acylglycerol-3-phosphate O-acyltransferase, EC 2.3.1.51
   H+ + strcoa + 1-octadecanoyl-sn-glycerol 3-phosphate → CoA + 1,2-dioctadecanoyl-sn-glycerol 3-phosphate  (cytosol)

79. stearoyl-UDP-glucosyltransferase (monoglucosyl)
   1,2-Diacyl-sn-glycerol dioctadecanoyl + UDP-glucose → Monoglucosyl-1,2 distearoylglycerol + UDP  (cytosol)

80. stearoyl-UDP-glucosyltransferase (diglucosyl)
   UDP-glucose + Monoglucosyl-1,2 distearoylglycerol → UDP + Diglucosyl-1,2 distearoylglycerol  (cytosol)

81. stearoyl-lipoteichoic acid synthesis (n=24), linked, unsubstituted, EC 2.7.8.12
   24 CDPglycerol + Diglucosyl-1,2 distearoylglycerol → 24 CMP + 24 H+ + Stearoyllipoteichoic acid (n=24), linked, unsubstituted  (cytosol)

82. stearoyl-lipoteichoic acid synthesis (n=24), linked, N-acetylglucosamine substituted, EC 2.7.8.-
   24 UDP-N-acetylglucosamine + Stearoyllipoteichoic acid (n=24), linked, unsubstituted → 24 UDP + Stearoyllipoteichoic acid (n=24), linked, N-acetyl-D-glucosamine  (cytosol)

83. stearoyl-lipoteichoic acid synthesis (n=24), linked, glucose substituted, EC 2.4.1.52
   24 UDP-glucose + Stearoyllipoteichoic acid (n=24), linked, unsubstituted → 24 UDP + Stearoyllipoteichoic acid (n=24), linked, glucose substituted  (cytosol)

84. stearoyl-lipoteichoic acid synthesis (n=24), unlinked, D-alanine substituted
   24 ATP + 24 D-Alanine + Stearoyllipoteichoic acid (n=24), linked, unsubstituted → 24 PPi + 24 AMP + 48 H+ + Stearoyllipoteichoic acid (n=24), linked, D-alanine substituted  (cytosol)

85. diphosphate:D-fructose-6-phosphate 1-phosphotransferase, EC 2.7.1.90
   Phosphate + H+ + D-fructose-1,6-bisphosphate → PPi + D-fructose-6-phosphate  (cytosol)

86. CDP-glycerol:poly(glycerophosphate) glycerophosphotransferase, EC 2.7.8.12
   45 CDPglycerol + N-Acetyl-beta-D-mannosaminyl-1,4-N-acetyl-D- glucosaminyldiphosphoundecaprenol → 45 CMP + 45 H+ + Prenol-45n teichoic acid  (cytosol)

87. Poly(glycerol-phosphate) alpha-glucosyltransferase, EC 2.4.1.52
   Prenol-45n teichoic acid + 45 UDP-glucose → 45 UDP + Prenol-45n teichoic acid-glucose substituted  (cytosol)

88. D-alanine-poly(phosphoribitol) ligase, EC 6.1.1.13
   45 ATP + 45 D-Alanine + Prenol-45n teichoic acid → Prenol-45n teichoic acid-alanine substituted + 45 PPi + 45 AMP + 90 H+  (cytosol)

89. 3-(indol-3-yl)pyruvate:ferredoxin oxidoreductase (decarboxylating,CoA-indole-acetylating), EC 1.2.7.8
   CoA + Indolepyruvate + Oxidizedferredoxin ⇌ CO2 + S-2-(Indol-3-yl)acetyl-CoA + Reducedferredoxin  (cytosol)
   Genes: bin15_SPAdes_re-assembly_contigs.fa_assembly.RAST.CDS.1419_mRNA and bin15_SPAdes_re-assembly_contigs.fa_assembly.RAST.CDS.1419 and bin15_SPAdes_re-assembly_contigs.fa_assembly.RAST.CDS.1420_mRNA and bin15_SPAdes_re-assembly_contigs.fa_assembly.RAST.CDS.1420

90. hydrogen:ferredoxin oxidoreductase, EC 1.12.99.-, 1.12.7.2
   2 H+ + 2 Reducedferredoxin ⇌ 2 Oxidizedferredoxin + H2  (cytosol)
   Genes: bin15_SPAdes_re-assembly_contigs.fa_assembly.RAST.CDS.13 and bin15_SPAdes_re-assembly_contigs.fa_assembly.RAST.CDS.13_mRNA and bin15_SPAdes_re-assembly_contigs.fa_assembly.RAST.CDS.293 and bin15_SPAdes_re-assembly_contigs.fa_assembly.RAST.CDS.293_mRNA